# Lysine degradation - Agrobacterium pusense IRBG74
KEGG pathway rir00310
Organism: Agrobacterium pusense IRBG74 (Prokaryotes > Bacteria > Alphaproteobacteria > Agrobacterium)
The steps and any description are KEGG's general ones. This genome's genes are matched to them by orthology.
Only part of this genome's gene assignments is listed here.
Class: Metabolism > Amino acid metabolism

[Reactions]
5-Oxopentanoate <=> Glutarate. 5-Oxopentanoate + NAD+ + H2O <=> Glutarate + NADH + H+ (R02401, EC 1.2.1.20). Catalysed by succinate-semialdehyde dehydrogenase / glutarate-semialdehyde dehydrogenase: gabD1 (BN877_II0382), araE (BN877_II0515), gabD3 (BN877_II1409), gabD4 (BN877_p0361), gabD5 (BN877_p0595).
Glutarate => Glutaryl-CoA. Glutarate + Succinyl-CoA <=> Glutaryl-CoA + Succinate (R13035, EC 2.8.3.-). Catalysed by glutaryl-CoA transferase: BN877_I2199.
Glutaryl-CoA => Crotonoyl-CoA. Glutaryl-CoA + Electron-transferring flavoprotein <=> Crotonoyl-CoA + Reduced electron-transferring flavoprotein + CO2 (R02488, EC 1.3.8.6). Catalysed by glutaryl-CoA dehydrogenase: gcdH (BN877_II0333).
Crotonoyl-CoA => (S)-3-Hydroxybutanoyl-CoA. (S)-3-Hydroxybutanoyl-CoA <=> Crotonoyl-CoA + H2O (R03026, EC 4.2.1.17). Catalysed by enoyl-CoA hydratase: BN877_I0322; 3-hydroxyacyl-CoA dehydrogenase / enoyl-CoA hydratase / 3-hydroxybutyryl-CoA epimerase: fadB (BN877_I0480).
(S)-3-Hydroxybutanoyl-CoA <=> Acetoacetyl-CoA. (S)-3-Hydroxybutanoyl-CoA + NAD+ <=> Acetoacetyl-CoA + NADH + H+ (R01975, EC 1.1.1.35). Catalysed by 3-hydroxyacyl-CoA dehydrogenase / enoyl-CoA hydratase / 3-hydroxybutyryl-CoA epimerase: fadB.
Acetoacetyl-CoA => Acetyl-CoA. 2 Acetyl-CoA <=> CoA + Acetoacetyl-CoA (R00238, EC 2.3.1.9). Catalysed by acetyl-CoA C-acetyltransferase: BN877_I0479, BN877_I2618, phbA (BN877_I2854).
Delta1-Piperideine-2-carboxylate => L-Pipecolate. L-Pipecolate + NADP+ <=> Delta1-Piperideine-2-carboxylate + NADPH + H+ (R02203, EC 1.5.1.21). Catalysed by delta1-piperideine-2-carboxylate reductase: BN877_II1771.
L-2-Aminoadipate 6-semialdehyde <=> L-2-Aminoadipate (R13037). Catalysed by L-aminoadipate-semialdehyde dehydrogenase: BN877_II1284, BN877_p0582.
2-Oxoadipate => (R)-2-Hydroxyglutarate. 2-Oxoadipate + Oxygen <=> (R)-2-Hydroxyglutarate + CO2 (R13011, EC 1.13.11.93). Catalysed by 2-oxoadipate dioxygenase/decarboxylase: BN877_p0581.
[Dihydrolipoyllysine-residue succinyltransferase] S-glutaryldihydrolipoyllysine => Glutaryl-CoA. Glutaryl-CoA + Enzyme N6-(dihydrolipoyl)lysine <=> CoA + [Dihydrolipoyllysine-residue succinyltransferase] S-glutaryldihydrolipoyllysine (R02571, EC 2.3.1.61). Catalysed by 2-oxoglutarate dehydrogenase E2 component (dihydrolipoamide succinyltransferase): sucB (BN877_I2720).
Enzyme N6-(dihydrolipoyl)lysine => Enzyme N6-(lipoyl)lysine. Enzyme N6-(dihydrolipoyl)lysine + NAD+ <=> Enzyme N6-(lipoyl)lysine + NADH + H+ (R07618, EC 1.8.1.4). Catalysed by dihydrolipoyl dehydrogenase: lpdA1 (BN877_I1392), lpdA2 (BN877_I2717).
L-Lysine <=> (3S)-3,6-Diaminohexanoate (R00461, EC 5.4.3.2). Catalysed by lysine 2,3-aminomutase: BN877_I2642.
D-Lysine <=> 6-Amino-2-oxohexanoate. D-Lysine + 2-Oxo acid <=> 6-Amino-2-oxohexanoate + D-Amino acid (R02851, EC 2.6.1.21). Catalysed by D-alanine transaminase: BN877_I2593.
4-Trimethylammoniobutanal => 4-Trimethylammoniobutanoate. 4-Trimethylammoniobutanal + NAD+ + H2O <=> 4-Trimethylammoniobutanoate + NADH + H+ (R03283, EC 1.2.1.3). Catalysed by aldehyde dehydrogenase (NAD+): BN877_II1411, BN877_II1903.
